GCA_000010425.1 (dienerlab/2026_strain_course): preQ0 biosynthesis
Organism: an organism or community that the file does not name
5 reactions and 1 gene.

reaction | equation | compartment | EC | gene rule | PMID
rxn00299_c0: GTP 7,8-8,9-dihydrolase | H2O + GTP → 2 H+ + Formate + 7,8-Dihydroneopterin 3'-triphosphate | cytosol | 3.5.4.16 | AP009256_1_421 | -
rxn03419_c0: formamidopyrimidine nucleoside triphosphate amidohydrolase | H2O + Formamidopyrimidine nucleoside triphosphate ⇌ H+ + Formate + 2,5-Diaminopyrimidine nucleoside triphosphate | cytosol | 3.5.4.16 | AP009256_1_421 | -
rxn03421_c0: 2,5-Diaminopyrimidine nucleoside triphosphate mutase | 2,5-Diaminopyrimidine nucleoside triphosphate ⇌ 2,5-Diamino-6-(5'-triphosphoryl-3',4'-trihydroxy-2'-oxopentyl)- amino-4-oxopyrimidine | cytosol | 3.5.4.16 | AP009256_1_421 | -
rxn03174_c0: 2-Amino-4-hydroxy-6-(erythro-1,2,3-trihydroxypropyl) dihydropteridine triphosphate hydrolase | 2,5-Diamino-6-(5'-triphosphoryl-3',4'-trihydroxy-2'-oxopentyl)- amino-4-oxopyrimidine → H2O + 7,8-Dihydroneopterin 3'-triphosphate | cytosol | 3.5.4.16 | AP009256_1_421 | -
rxn00302_c0: GTP 8,9-hydrolase | H2O + GTP → H+ + Formamidopyrimidine nucleoside triphosphate | cytosol | 3.5.4.16 | AP009256_1_421 | -